One subsystem of EMBL GEMs Methylotenera versatilis 79, a genome-scale metabolic model of Methylotenera versatilis 79: 31 reactions and 21 genes.
The model file names no subsystems; reactions are grouped by the subsystem or pathway that their identifiers have in BiGG, VMH, KEGG or MetaCyc, so a group may be only a fragment of its pathway.

- D-Arabinose 5-phosphate + H2O + Phosphoenolpyruvate => 3-Deoxy-D-manno-octulosonate 8-phosphate + Phosphate in the cytosol. 3-deoxy -D-manno-octulosonic -acid 8-phosphate synthase (EC 2.5.1.55), encoded by WP_020168767.1.
- H2O + 3-Deoxy-D-manno-octulosonate 8-phosphate => 3-Deoxy-D-manno-2-octulosonate + Phosphate in the cytosol. 3-deoxy-manno-octulosonate-8-phosphatase (EC 3.1.3.45), encoded by WP_020167050.1.
- CTP + 3-Deoxy-D-manno-2-octulosonate => CMP-3-deoxy-D-manno-octulosonate + Diphosphate in the cytosol. 3-deoxy-manno-octulosonate cytidylyltransferase (EC 2.7.7.38), encoded by WP_020167918.1.
- CMP-3-deoxy-D-manno-octulosonate + 2,3,2'3'-Tetrakis(beta-hydroxymyristoyl)-D-glucosaminyl-1,6-beta-D-glucosamine 1,4'-bisphosphate => CMP + H+ + KDO-lipid IV(A) in the cytosol. 3-deoxy-D-manno-octulosonic acid transferase (EC 2.4.99.12), encoded by WP_020167295.1.
- CMP-3-deoxy-D-manno-octulosonate + KDO-lipid IV(A) => CMP + H+ + KDO(2)-lipid IV(A) in the cytosol. 3-deoxy-D-manno-octulosonic acid transferase (EC 2.4.99.13), encoded by WP_020167295.1.
- Dodecanoyl-ACP (n-C12:0ACP) + KDO(2)-lipid IV(A) => Acyl carrier protein + KDO(2)-lipid IV(A) with laurate in the cytosol. Endotoxin Synthesis (lauroyl transferase) (EC 2.3.1.241), encoded by WP_020166488.1.
- (R)-3-Hydroxytetradecanoyl-[acyl-carrier protein] + UDP-N-acetyl-D-glucosamine <=> Acyl carrier protein + UDP-3-O-(3-hydroxytetradecanoyl)-N-acetylglucosamine in the cytosol. UDP-N-acetylglucosamine acyltransferase (EC 2.3.1.129), encoded by WP_020168436.1 or (WP_020168422.1 and WP_020168436.1).
- H2O + UDP-3-O-(3-hydroxytetradecanoyl)-N-acetylglucosamine => Acetate + UDP-3-O-(3-hydroxytetradecanoyl)-D-glucosamine in the cytosol. UDP-3-O-acetylglucosamine deacetylase (EC 3.5.1.108), encoded by WP_020167697.1.
- (R)-3-Hydroxytetradecanoyl-[acyl-carrier protein] + UDP-3-O-(3-hydroxytetradecanoyl)-D-glucosamine => Acyl carrier protein + H+ + UDP-2,3-bis(3-hydroxytetradecanoyl)glucosamine in the cytosol. UDP-3-O-(3-hydroxymyristoyl)glucosamine acyltransferase (EC 2.3.1.191), encoded by WP_020168437.1.
- 2,3-Bis(3-hydroxytetradecanoyl)-beta-D-glucosaminyl 1-phosphate + UDP-2,3-bis(3-hydroxytetradecanoyl)glucosamine => H+ + Lipid A Disaccharide + UDP in the cytosol. Lipid A disaccaride synthase (EC 2.4.1.182), encoded by WP_020168435.1.
- ATP + Lipid A Disaccharide => ADP + H+ + 2,3,2'3'-Tetrakis(beta-hydroxymyristoyl)-D-glucosaminyl-1,6-beta-D-glucosamine 1,4'-bisphosphate in the cytosol. Tetraacyldisaccharide 4'kinase (EC 2.7.1.130), encoded by WP_020167916.1.
- H2O + UDP-2,3-bis(3-hydroxytetradecanoyl)glucosamine => 2 H+ + 2,3-Bis(3-hydroxytetradecanoyl)-beta-D-glucosaminyl 1-phosphate + UMP in the cytosol. UDP-sugar hydrolase (EC 3.6.1.54), encoded by WP_020167767.1.
- KDO(2)-lipid IV(A) with laurate + Myristoyl-ACP (n-C14:0ACP) => Acyl carrier protein + KDO(2)-lipid (A) in the cytosol. Endotoxin Synthesis (myristoyl transferase) (EC 2.3.1.243), no gene assigned.
- ADP-L-glycero-D-manno-heptose + KDO(2)-lipid (A) => ADP + H+ + Heptosyl-kdo2-lipidA in the cytosol. Heptosyltransferase I (LPS core synthesis) (EC 2.4), encoded by WP_020166491.1.
- ADP-L-glycero-D-manno-heptose + Heptosyl-kdo2-lipidA => ADP + H+ + Heptosyl-heptosyl-kdo2-lipidA in the cytosol. Heptosyltransferase II (LPS core synthesis) (EC 2), encoded by WP_020166477.1 or WP_020166486.1.
- Heptosyl-heptosyl-kdo2-lipidA + UDPglucose => H+ + UDP + Glucosyl-heptosyl-heptosyl-kdo2-lipidA in the cytosol. Glucosyltransferase (LPS core synthesis) (glucosyl-(1->4Hep1)-heptosyl-(1->3)-heptosyl-(1->5)-kdo2-lipidA), no gene assigned.
- ADP-L-glycero-D-manno-heptose + Glucosyl-heptosyl-heptosyl-kdo2-lipidA => ADP + H+ + Heptosyl-glucosyl-heptosyl-heptosyl-kdo2-lipidA in the cytosol. Heptosyltransferase (LPS core synthesis) (heptosyl-(1->3Hep2)-glucosyl-(1->4Hep1)-heptosyl-(1->3)-heptosyl-(1->5)-kdo2-lipidA), no gene assigned.
- ATP [cytosol] + H2O [cytosol] + Heptosyl-glucosyl-heptosyl-heptosyl-kdo2-lipidA [cytosol] => ADP [cytosol] + H+ [cytosol] + Phosphate [cytosol] + Heptosyl-glucosyl-heptosyl-heptosyl-kdo2-lipidA [periplasm]. Geobacter metallireucens modelified lipid A transport via ABC system (periplasm), encoded by WP_020168385.1.
- Undecaprenyl phosphate-4-amino-4-deoxy-L-arabinose + Heptosyl-glucosyl-heptosyl-heptosyl-kdo2-lipidA => Undecaprenyl phosphate + 4-Amino-4-deoxy-L-arabinose modified core oligosaccharide lipid A (G. metallireducens, variant 1) in the periplasm. 4-amino-4-deoxy-L-arabinotransferase (LPS lipid A modification, periplasmic face of membrane)), no gene assigned.
- ATP [cytosol] + H2O [cytosol] + 4-Amino-4-deoxy-L-arabinose modified core oligosaccharide lipid A (G. metallireducens, variant 1) [periplasm] => ADP [cytosol] + H+ [cytosol] + Phosphate [cytosol] + 4-Amino-4-deoxy-L-arabinose modified core oligosaccharide lipid A (G. metallireducens, variant 1) [extracellular space]. G. metallireducens core lipid A transport via ABC system (periplasm to extracellular), no gene assigned.
- Undecaprenyl phosphate [periplasm] => Undecaprenyl phosphate [cytosol]. Undecaprenyl phosphate transport (cytoplasm to periplasm), no gene assigned.
- ATP [cytosol] + H2O [cytosol] + KDO(2)-lipid (A) [cytosol] => ADP [cytosol] + H+ [cytosol] + Phosphate [cytosol] + KDO(2)-lipid (A) [periplasm]. Lipid A transport via ABC system (periplasm), encoded by WP_020167915.1 or WP_020168385.1.
- KDO(2)-lipid (A) [periplasm] => KDO(2)-lipid (A) [extracellular space]. Lipid A transport via vector (periplasm to extracellular), no gene assigned.
- Sedoheptulose 7-phosphate => D-Glycero-D-manno-heptose 7-phosphate in the cytosol. Sedoheptulose 7-phosphate isomerase (EC 5.3.1.28), encoded by WP_020166475.1.
- ATP + D-Glycero-D-manno-heptose 7-phosphate => ADP + D-Glycero-D-manno-heptose 1,7-bisphosphate + H+ in the cytosol. D-glycero-D-manno-heptose 7-phosphate kinase, encoded by WP_020166476.1.
- D-Glycero-D-manno-heptose 1,7-bisphosphate + H2O => D-Glycero-D-manno-heptose 1-phosphate + Phosphate in the cytosol. D-glycero-D-manno-heptose 1,7-bisphosphate phosphatase, encoded by WP_020168275.1.
- ATP + D-Glycero-D-manno-heptose 1-phosphate + H+ => ADP-D-glycero-D-manno-heptose + Diphosphate in the cytosol. D-glycero-D-manno-hepose 1-phosphate adenyltransferase (EC 2.7.7.70), encoded by WP_020166476.1.
- ADP-D-glycero-D-manno-heptose => ADP-L-glycero-D-manno-heptose in the cytosol. ADP-D-glycero-D-manno-heptose epimerase (EC 5.1.3.20), encoded by WP_020166474.1.
- NAD+ + UDP-D-glucuronate => CO2 + NADH + UDP-4-keto-pyranose in the cytosol. UDP-glucuronate C-4'' decarboxylase (EC 1.1.1.305), no gene assigned.
- L-Glutamate + UDP-4-keto-pyranose <=> 2-Oxoglutarate + Uridine 5''-diphospho-{beta}-4-deoxy-4-amino-L-arabinose in the cytosol. UDP-4''-ketopentose:UDP-4-amino-4-deoxy-L-arabinose aminotransferase (EC 2.6.1.87), no gene assigned.
- Undecaprenyl phosphate-4-amino-4-deoxy-L-arabinose [cytosol] => Undecaprenyl phosphate-4-amino-4-deoxy-L-arabinose [periplasm]. Transport (cytoplasm to periplasm), no gene assigned.

Genes: WP_020166474.1, WP_020166488.1, WP_020168385.1, WP_020166476.1, WP_020168275.1, WP_020166491.1, WP_020166477.1, WP_020166486.1, WP_020167918.1, WP_020167050.1, WP_020168767.1, WP_020167915.1, WP_020168435.1, WP_020167295.1, WP_020166475.1, WP_020167916.1, WP_020168437.1, WP_020168436.1, WP_020168422.1, WP_020167697.1, WP_020167767.1

Subsystem: Lipopolysaccharide Biosynthesis / Recycling